EMBL GEMs Butyrivibrio proteoclasticus B316: Glycine, serine, alanine, and threonine metabolism
Organism: Butyrivibrio proteoclasticus B316
3 reactions and 3 genes.
The model file names no subsystems; reactions are grouped by the subsystem or pathway that their identifiers have in BiGG, VMH, KEGG or MetaCyc, so a group may be only a fragment of its pathway.

reaction | equation | compartment | EC | gene rule | PMID
HSDx | L-Homoserine + NAD+ <=> L-Aspartate 4-semialdehyde + H+ + NADH | cytosol | 1.1.1.3 | WP_013281827.1 | -
THRA2i: L-allo-Threonine Aldolase | L-Allo-threonine => Acetaldehyde + Glycine | cytosol | 4.1.2.5 | WP_013281186.1 | -
THRAi: Threonine aldolase | L-Threonine => Acetaldehyde + Glycine | cytosol | 4.1.2.5 | WP_013281186.1 or WP_013282237.1 | -